One subsystem of NP_bin_6_pep (JianfengLiu1/Biohydrogen_GEMs_iMeta), a genome-scale metabolic model of an organism or community that the file does not name: 20 reactions and 10 genes.
The model file names no subsystems; reactions are grouped by the subsystem or pathway that their identifiers have in BiGG, VMH, KEGG or MetaCyc, so a group may be only a fragment of its pathway.

1. 1,2 diacylglycerol transport via flipping (periplasm to cytoplasm, n-C16:1)
   1,2-Diacyl-sn-glycerol (dihexadec-9-enoyl, n-C16:1) [periplasm] => 1,2-Diacyl-sn-glycerol (dihexadec-9-enoyl, n-C16:1) [cytosol]

2. Co transport via diffusion (periplasm to cytosol)
   Carbon monoxide [periplasm] <=> Carbon monoxide [cytosol]
   Genes: none (spontaneous)

3. D-alanine transport via ABC peptide transporter
   D-Alanine [periplasm] + ATP [cytosol] + H2O [cytosol] => ADP [cytosol] + D-Alanine [cytosol] + H+ [cytosol] + Phosphate [cytosol]
   Genes: NP_bin_6_GM000159

4. Glycerol transport via channel (periplasm)
   Glycerol [cytosol] <=> Glycerol [periplasm]
   Genes: none (spontaneous)

5. Glutathione export via ABC system (cytoplasm to periplasm)
   ATP [cytosol] + Reduced glutathione [cytosol] + H2O [cytosol] => ADP [cytosol] + Reduced glutathione [periplasm] + H+ [cytosol] + Phosphate [cytosol]
   Genes: NP_bin_6_GM000475

6. H2O transport via diffusion (periplasm)
   H2O [periplasm] <=> H2O [cytosol]
   Genes: none (spontaneous)

7. L-leucine transport via ABC system (periplasm)
   ATP [cytosol] + H2O [cytosol] + L-Leucine [periplasm] => ADP [cytosol] + H+ [cytosol] + L-Leucine [cytosol] + Phosphate [cytosol]
   Genes: NP_bin_6_GM000159 or NP_bin_6_GM000161 or (NP_bin_6_GM000159 and NP_bin_6_GM000160) or (NP_bin_6_GM000158 and NP_bin_6_GM000159 and NP_bin_6_GM000160)

8. Methanol reversible transport via diffusion (periplasm)
   Methanol [periplasm] <=> Methanol [cytosol]
   Genes: none (spontaneous)

9. Manganese transport in via permease (no H+)
   Manganese [cytosol] => Manganese [periplasm]
   Genes: NP_bin_6_GM000481

10. Phosphatidate transport via ABC system (n-C16:1, periplasm)
   ATP [cytosol] + H2O [cytosol] + 1,2-dihexadec-9-enoyl-sn-glycerol 3-phosphate [cytosol] => ADP [cytosol] + H+ [cytosol] + 1,2-dihexadec-9-enoyl-sn-glycerol 3-phosphate [periplasm] + Phosphate [cytosol]
   Genes: NP_bin_6_GM000261 or NP_bin_6_GM000475 or NP_bin_6_GM000828

11. Phosphatidylglycerol transport via ABC system (n-C16:1, periplasm)
   ATP [cytosol] + H2O [cytosol] + Phosphatidylglycerol (dihexadec-9-enoyl, n-C16:1) [cytosol] => ADP [cytosol] + H+ [cytosol] + Phosphatidylglycerol (dihexadec-9-enoyl, n-C16:1) [periplasm] + Phosphate [cytosol]
   Genes: NP_bin_6_GM000261 or NP_bin_6_GM000475 or NP_bin_6_GM000828

12. Phosphatidylglycerophosphate transport via ABC system (n-C16:1, periplasm)
   ATP [cytosol] + H2O [cytosol] + Phosphatidylglycerophosphate (dihexadec-9-enoyl, n-C16:1) [cytosol] => ADP [cytosol] + H+ [cytosol] + Phosphatidylglycerophosphate (dihexadec-9-enoyl, n-C16:1) [periplasm] + Phosphate [cytosol]
   Genes: NP_bin_6_GM000261 or NP_bin_6_GM000475 or NP_bin_6_GM000828

13. Pantothenate sodium symporter (periplasm)
   Sodium [periplasm] + (R)-Pantothenate [periplasm] => Sodium [cytosol] + (R)-Pantothenate [cytosol]
   Genes: NP_bin_6_GM000932

14. Na+/Propionate symporter (periplasm)
   Sodium [periplasm] + Propionate (n-C3:0) [periplasm] => Sodium [cytosol] + Propionate (n-C3:0) [cytosol]
   Genes: NP_bin_6_GM001415

15. Na+/Proline-L symporter (periplasm)
   Sodium [periplasm] + L-Proline [periplasm] => Sodium [cytosol] + L-Proline [cytosol]
   Genes: NP_bin_6_GM001415

16. R 3 Hydroxy acid transport diffusion C160   periplasm
   3 Hydroxyhexadecanoic acid [periplasm] <=> 3 Hydroxyhexadecanoic acid [cytosol]

17. Spermidine transport out via proton antiport (periplasm)
   H+ [periplasm] + Spermidine [cytosol] => H+ [cytosol] + Spermidine [periplasm]

18. L-threonine transport via ABC system (periplasm)
   ATP [cytosol] + H2O [cytosol] + L-Threonine [periplasm] => ADP [cytosol] + H+ [cytosol] + Phosphate [cytosol] + L-Threonine [cytosol]
   Genes: (NP_bin_6_GM000159 and NP_bin_6_GM000160) or (NP_bin_6_GM000158 and NP_bin_6_GM000159 and NP_bin_6_GM000160)

19. L-valine transport via ABC system (periplasm)
   ATP [cytosol] + H2O [cytosol] + L-Valine [periplasm] => ADP [cytosol] + H+ [cytosol] + Phosphate [cytosol] + L-Valine [cytosol]
   Genes: NP_bin_6_GM000159 or NP_bin_6_GM000161 or (NP_bin_6_GM000159 and NP_bin_6_GM000160) or (NP_bin_6_GM000158 and NP_bin_6_GM000159 and NP_bin_6_GM000160)

20. L-valine transport out via proton antiport (periplasm)
   H+ [periplasm] + L-Valine [cytosol] => H+ [cytosol] + L-Valine [periplasm]

Subsystem: Transport, Inner Membrane